META-1 (Salb-GEM): gallate degradation II
Organism: Streptomyces albus J1074
4 reactions and 4 genes.

1. 4-oxalocitramalate aldolase;4-carboxy-4-hydroxy-2-oxoadipate aldolase (RXN-2464), EC 4.1.3.17
   2-hydroxy-4-oxobutane-1,2,4-tricarboxylate <-> oxaloacetate + pyruvate  (system)
   Genes: AGI89736.1

2. 4-carboxy-2-hydroxymuconate hydratase;4-oxalmesaconate hydratase;4-oxalomesaconate hydratase (RXN-2463), EC 4.2.1.83
   2-hydroxy-4-oxobutane-1,2,4-tricarboxylate <-> (1E,3E)-4-hydroxybuta-1,3-diene-1,2,4-tricarboxylate + H2O  (system)
   Genes: AGI89737.1

3. 4-oxalomesaconate tautomerase (RXN-9983), EC 5.3.2.8
   (1E)-4-oxobut-1-ene-1,2,4-tricarboxylate <-> (1E,3E)-4-hydroxybuta-1,3-diene-1,2,4-tricarboxylate  (system)
   Genes: AGI89738.1

4. 2-pyrone-4,6-dicarboxylate hydrolase (RXN-2462), EC 3.1.1.57
   2-pyrone-4,6-dicarboxylate + H2O -> (1E)-4-oxobut-1-ene-1,2,4-tricarboxylate + H+  (system)
   Genes: AGI89735.1